Histidine metabolism in Saccharomyces cerevisiae S288C
Subsystem of Model Exported from COBRA Toolbox (hongzhonglu/yeast_GEM_multi_omics_analysis), a genome-scale metabolic model of Saccharomyces cerevisiae S288C. It holds 11 reactions and 8 genes.

- ATP + PRPP → 5-phosphoribosyl-ATP + diphosphate in the cytoplasm. ATP phosphoribosyltransferase, encoded by HIS1 [YER055C].
- 5-phosphoribosyl-ATP + H2O → 1-(5-phosphoribosyl)-5'-AMP + diphosphate + H+ in the cytoplasm. phosphoribosyl-ATP pyrophosphatase, encoded by HIS4 [YCL030C].
- 1-(5-phosphoribosyl)-5'-AMP + H2O → 1-(5-phospho-D-ribosyl)-5-[(5-phospho-D-ribosylamino)methylideneamino]imidazole-4-carboxamide in the cytoplasm. phosphoribosyl-AMP cyclohydrolase, encoded by HIS4 [YCL030C].
- 1-(5-phospho-D-ribosyl)-5-[(5-phospho-D-ribosylamino)methylideneamino]imidazole-4-carboxamide → 5-[(5-phospho-1-deoxy-D-ribulos-1-ylamino)methylideneamino]-1-(5-phospho-D-ribosyl)imidazole-4-carboxamide in the cytoplasm. 1-(5-phosphoribosyl)-5-[(5-phosphoribosylamino)methylideneamino)imidazole-4-carboxamide isomerase, encoded by HIS6 [YIL020C].
- 5-[(5-phospho-1-deoxy-D-ribulos-1-ylamino)methylideneamino]-1-(5-phospho-D-ribosyl)imidazole-4-carboxamide + L-glutamine → AICAR + D-erythro-1-(imidazol-4-yl)glycerol 3-phosphate + H+ + L-glutamate in the cytoplasm. Imidazole-glycerol-3-phosphate synthase, encoded by HIS7 [YBR248C].
- D-erythro-1-(imidazol-4-yl)glycerol 3-phosphate → 3-(imidazol-4-yl)-2-oxopropyl dihydrogen phosphate + H2O in the cytoplasm. imidazoleglycerol-phosphate dehydratase, encoded by HIS3 [YOR202W].
- 3-(imidazol-4-yl)-2-oxopropyl dihydrogen phosphate + L-glutamate → 2-oxoglutarate + L-histidinol phosphate in the cytoplasm. histidinol-phosphate transaminase, encoded by HIS5 [YIL116W].
- H2O + L-histidinol phosphate → L-histidinol + phosphate in the cytoplasm. histidinol-phosphatase, encoded by HIS2 [YFR025C].
- H2O + L-histidinol + 2 NAD → 3 H+ + L-histidine + 2 NADH in the cytoplasm. histidinol dehydrogenase, encoded by HIS4 [YCL030C].
- L-histidine + S-adenosyl-L-methionine → H+ + N(pros)-methyl-L-histidine + S-adenosyl-L-homocysteine in the cytoplasm. hnRNP arginine N-methyltransferase, encoded by HMT1 [YBR034C]. MetaNetX ID curated (PR #220)
- H2O + raffinose → D-fructose + melibiose in the cytoplasm. raffinose invertase, no gene assigned. model.S(612,2007) curated (PR #222)